2-Oxocarboxylic acid metabolism in Arabidopsis thaliana
Subsystem of Model Exported from COBRA Toolbox (emilpaulitz/PCM), a genome-scale metabolic model of Arabidopsis thaliana. It holds 39 reactions and 52 genes.

1. ATP:L-aspartate 4-phosphotransferase (R00480), EC 2.7.2.4
   Adenosine 5-triphosphate + Aspartate -> Adenosine 5-diphosphate + Aspartyl-4-phosphate  (chloroplast)
   Genes: T459_02076 or T459_21214

2. ATP:N-acetyl-L-glutamate 5-phosphotransferase (R02649), EC 2.7.2.8
   Adenosine 5-triphosphate + H+, proton + N-Acetyl-L-glutamate <-> Adenosine 5-diphosphate + N-Acetyl-L-glutamate 5-phosphate  (chloroplast)

3. N-acetyl-L-glutamate-5-semialdehyde:NADP+ 5-oxidoreductase (phosphrylating) (R03443), EC 1.2.1.38
   Nicotinamide adenine dinucleotide phosphate + Orthophosphate + H+, proton + N-Acetyl-L-glutamate 5-semialdehyde <-> Nicotinamide adenine dinucleotide phosphate - reduced + N-Acetyl-L-glutamate 5-phosphate  (chloroplast)

4. L-Aspartate-4-semialdehyde:NADP+ oxidoreductase (phosphorylating) (R02291), EC 1.2.1.11
   Nicotinamide adenine dinucleotide phosphate + Orthophosphate + Aspartate 4-semialdehyde <-> Nicotinamide adenine dinucleotide phosphate - reduced + H+, proton + Aspartyl-4-phosphate  (chloroplast)

5. oxalosuccinate carboxy-lyase (2-oxoglutarate-forming) (R00268), EC 1.1.1.42
   Oxalosuccinate <-> CO2, carbon dioxide + alpha-Ketoglutarate, 2-Oxoglutarate + 2 H+, proton  (chloroplast)
   Genes: lcl_AYRZ02000002.1_prot_PHT91730.1_2777 or lcl_AYRZ02000008.1_prot_PHT73980.1_162

6. L-alanine:2-oxoglutarate aminotransferase (R00258), EC 2.6.1.2
   alpha-Ketoglutarate, 2-Oxoglutarate + L-Alanine <-> Pyruvate + Glutamate  (chloroplast)
   Genes: lcl_AYRZ02000003.1_prot_PHT88894.1_3773 or lcl_AYRZ02000006.1_prot_PHT79252.1_1678 or lcl_AYRZ02000008.1_prot_PHT73873.1_55 or lcl_AYRZ02000011.1_prot_PHT68316.1_1137

7. pyruvate:2-oxobutanoate acetaldehydetransferase (decarboxylating) (R08648), EC 2.2.1.6
   Pyruvate + 2 H+, proton + 2-Oxobutanoate -> CO2, carbon dioxide + (S)-2-Aceto-2-hydroxybutanoate  (chloroplast)
   Genes: T459_12266 or lcl_AYRZ02000004.1_prot_PHT83823.1_1210

8. (S)-2-Aceto-2-hydroxybutanoate:NADP+ oxidoreductase (isomerizing) (R05069), EC 1.1.1.86
   (S)-2-Aceto-2-hydroxybutanoate <-> (R)-3-Hydroxy-3-methyl-2-oxopentanoate  (chloroplast)
   Genes: lcl_AYRZ02000007.1_prot_PHT76814.1_1739 or lcl_AYRZ02000009.1_prot_PHT73102.1_1539

9. (R)-2,3-Dihydroxy-3-methylpentanoate:NADP+ oxidoreductase (isomerizing) (R05068), EC 1.1.1.86
   Nicotinamide adenine dinucleotide phosphate + (R)-2,3-Dihydroxy-3-methylpentanoate <-> Nicotinamide adenine dinucleotide phosphate - reduced + H+, proton + (R)-3-Hydroxy-3-methyl-2-oxopentanoate  (chloroplast)
   Genes: lcl_AYRZ02000007.1_prot_PHT76814.1_1739 or lcl_AYRZ02000009.1_prot_PHT73102.1_1539

10. Isocitrate:NADP+ oxidoreductase (R01899), EC 1.1.1.42
   Nicotinamide adenine dinucleotide phosphate + 2 H+, proton + Isocitrate <-> Nicotinamide adenine dinucleotide phosphate - reduced + Oxalosuccinate  (chloroplast)
   Genes: lcl_AYRZ02000002.1_prot_PHT91730.1_2777 or lcl_AYRZ02000008.1_prot_PHT73980.1_162

11. L-Isoleucine:2-oxoglutarate aminotransferase (R02199), EC 2.6.1.42
   alpha-Ketoglutarate, 2-Oxoglutarate + H+, proton + L-Isoleucine <-> Glutamate + (S)-3-Methyl-2-oxopentanoic acid  (chloroplast)
   Genes: T459_06557

12. L-Aspartate:2-oxoglutarate aminotransferase (R00355), EC 2.6.1.1
   alpha-Ketoglutarate, 2-Oxoglutarate + Aspartate <-> Glutamate + Oxaloacetate  (chloroplast)
   Genes: T459_21468 or lcl_AYRZ02000008.1_prot_PHT74191.1_373

13. L-Phenylalanine:2-oxoglutarate aminotransferase (R00694), EC 2.6.1.1, 2.6.1.9
   alpha-Ketoglutarate, 2-Oxoglutarate + Phenylalanine <-> Glutamate + Phenylpyruvate  (chloroplast)
   Genes: lcl_AYRZ02000008.1_prot_PHT74191.1_373

14. L-Leucine:2-oxoglutarate aminotransferase (R01090), EC 2.6.1.42
   alpha-Ketoglutarate, 2-Oxoglutarate + L-Leucine <-> Glutamate + 4-Methyl-2-oxopentanoate  (chloroplast)
   Genes: T459_06557

15. L-Valine:2-oxoglutarate aminotransferase (R01214), EC 2.6.1.42
   alpha-Ketoglutarate, 2-Oxoglutarate + L-Valine <-> Glutamate + 3-Methyl-2-oxobutanoate  (chloroplast)
   Genes: T459_06557

16. N2-Acetyl-L-ornithine:L-glutamate N-acetyltransferase (R02282), EC 2.3.1.35
   Glutamate + H+, proton + N-Acetylornithine -> L-Ornithine + N-Acetyl-L-glutamate  (chloroplast)
   Genes: T459_22913

17. acetyl-CoA:L-glutamate N-acetyltransferase (R00259), EC 2.3.1.1
   [FA0705] CoA 2:0 [Acetyl coenzyme A] + Glutamate + H+, proton <-> Coenzyme A + N-Acetyl-L-glutamate  (chloroplast)
   Genes: AT2G37500 or NAGS2 or NAGS1

18. N2-Acetyl-L-ornithine:2-oxoglutarate aminotransferase (R02283), EC 2.6.1.11
   alpha-Ketoglutarate, 2-Oxoglutarate + H+, proton + N-Acetylornithine <-> Glutamate + N-Acetyl-L-glutamate 5-semialdehyde  (chloroplast)
   Genes: T459_00375

19. acetyl-CoA:3-methyl-2-oxobutanoate C-acetyltransferase (thioester-hydrolysing, carboxymethyl-forming); (R01213), EC 2.3.3.13
   H2O, water + [FA0705] CoA 2:0 [Acetyl coenzyme A] + 3-Methyl-2-oxobutanoate -> Coenzyme A + H+, proton + alpha-Isopropylmalate  (chloroplast)
   Genes: T459_03510 or T459_16615

20. 2-Isopropylmalate hydro-lyase (R03968), EC 4.2.1.33
   2 H+, proton + alpha-Isopropylmalate <-> H2O, water + 2-Isopropylmaleate  (chloroplast)
   Genes: lcl_AYRZ02000006.1_prot_PHT78899.1_1325 and IIL1

21. acetyl-CoA:oxaloacetate C-acetyltransferase (thioester-hydrolysing) (R00351), EC 2.3.3.1, 2.3.3.3, 2.3.3.5, 2.3.3.16
   H2O, water + [FA0705] CoA 2:0 [Acetyl coenzyme A] + Oxaloacetate -> Coenzyme A + H+, proton + Citrate  (chloroplast)
   Genes: lcl_AYRZ02000001.1_prot_PHT95134.1_3016

22. 3-Isopropylmalate hydro-lyase (R04001), EC 4.2.1.33
   2 H+, proton + (2R,3S)-3-Isopropylmalate <-> H2O, water + 2-Isopropylmaleate  (chloroplast)
   Genes: lcl_AYRZ02000006.1_prot_PHT78899.1_1325 and IIL1

23. citrate hydro-lyase (cis-aconitate-forming) (R01325), EC 4.2.1.3
   Citrate <-> H2O, water + cis-Aconitate  (chloroplast)
   Genes: T459_23936 or lcl_AYRZ02000007.1_prot_PHT76445.1_1370 or lcl_AYRZ02000007.1_prot_PHT77244.1_2169 or lcl_AYRZ02000009.1_prot_PHT73151.1_1588

24. isocitrate hydro-lyase (cis-aconitate-forming) (R01900), EC 4.2.1.3
   Isocitrate <-> H2O, water + cis-Aconitate  (chloroplast)
   Genes: T459_23936 or lcl_AYRZ02000007.1_prot_PHT76445.1_1370 or lcl_AYRZ02000007.1_prot_PHT77244.1_2169 or lcl_AYRZ02000009.1_prot_PHT73151.1_1588

25. (R)-2,3-Dihydroxy-3-methylbutanoate hydro-lyase (R04441), EC 4.2.1.9
   (R)-2,3-dihydroxy-3-methylbutanoate <-> H2O, water + 3-Methyl-2-oxobutanoate  (chloroplast)
   Genes: T459_15320 or lcl_AYRZ02000005.1_prot_PHT82305.1_1759

26. 2-methylmaleate hydratase; (R03898), EC 4.2.1.35
   H2O, water + 2-Methylmaleate -> D-erythro-3-Methylmalate  (chloroplast)
   Genes: GRMZM5G840002_T02.CDS or GRMZM2G370852_T03.CDS or GRMZM2G010044_T01.CDS or GRMZM2G370852_T01.CDS or GRMZM5G840002_T03.CDS or GRMZM5G840002_T01.CDS
   Note: Evidence and GPR from Uniprot or BRENDA

27. (2R,3S)-3-methylmalate:NAD+ oxidoreductase (R00994), EC 1.1.1.85
   Nicotinamide adenine dinucleotide - reduced + CO2, carbon dioxide + 2 H+, proton + 2-Oxobutanoate <-> Nicotinamide adenine dinucleotide + D-erythro-3-Methylmalate  (chloroplast)
   Genes: IMD1 or IMD3 or IMD2

28. rxn05109 (R07399), EC 2.3.3.21
   H2O, water + Pyruvate + [FA0705] CoA 2:0 [Acetyl coenzyme A] + H+, proton -> Coenzyme A + (R)-2-Methylmalate  (chloroplast)
   Genes: unknown gene
   Note: Evidence and GPR from Uniprot or BRENDA

29. (R)-2-methylmalate hydro-lyase (2-methylmaleate-forming) (R03896), EC 4.2.1.35
   (R)-2-Methylmalate -> H2O, water + 2-Methylmaleate  (chloroplast)
   Genes: GRMZM5G840002_T02.CDS or GRMZM2G010044_T03.CDS or GRMZM2G370852_T01.CDS or GRMZM2G010044_T02.CDS or GRMZM2G370852_T03.CDS or GRMZM2G010044_T01.CDS or GRMZM2G010044_T04.CDS or GRMZM5G840002_T03.CDS or GRMZM5G840002_T01.CDS
   Note: Evidence and GPR from Uniprot or BRENDA

30. N2-acetyl-L-ornithine amidohydrolase (R00669), EC 3.5.1.14, 3.5.1.16
   H2O, water + N-Acetylornithine -> Acetate + L-Ornithine + H+, proton  (chloroplast)
   Genes: Potri.001G143200 or Potri.003G091100
   Note: Evidence and GPR from Uniprot or BRENDA

31. (2R,3S)-3-isopropylmalate:NAD+ oxidoreductase (R04426), EC 1.1.1.85
   Nicotinamide adenine dinucleotide + H+, proton + (2R,3S)-3-Isopropylmalate -> Nicotinamide adenine dinucleotide - reduced + (2S)-2-Isopropyl-3-oxosuccinate  (chloroplast)
   Genes: T459_26798 or lcl_AYRZ02000011.1_prot_PHT67311.1_132

32. 2-Oxo-4-methyl-3-carboxypentanoate decarboxylation (R01652), EC 1.1.1.85
   (2S)-2-Isopropyl-3-oxosuccinate -> CO2, carbon dioxide + H+, proton + 4-Methyl-2-oxopentanoate  (chloroplast)
   Genes: T459_26798 or lcl_AYRZ02000011.1_prot_PHT67311.1_132

33. (R)-2,3-Dihydroxy-3-methylbutanoate:NADP+ oxidoreductase (isomerizing) (R04440), EC 1.1.1.86
   Nicotinamide adenine dinucleotide phosphate + (R)-2,3-dihydroxy-3-methylbutanoate <-> Nicotinamide adenine dinucleotide phosphate - reduced + H+, proton + 3-Hydroxy-3-methyl-2-oxobutanoic acid  (chloroplast)
   Genes: lcl_AYRZ02000007.1_prot_PHT76814.1_1739 or lcl_AYRZ02000009.1_prot_PHT73102.1_1539

34. Isocitrate:NADP+ oxidoreductase (decarboxylating) (R00267), EC 1.1.1.42
   Nicotinamide adenine dinucleotide phosphate + Isocitrate <-> Nicotinamide adenine dinucleotide phosphate - reduced + CO2, carbon dioxide + alpha-Ketoglutarate, 2-Oxoglutarate  (chloroplast)
   Genes: lcl_AYRZ02000002.1_prot_PHT91730.1_2777 or lcl_AYRZ02000008.1_prot_PHT73980.1_162

35. 2-oxoglutarate:NAD+ 2-oxidoreductase (CoA-succinylating); (R08549), EC 1.2.1.105
   Nicotinamide adenine dinucleotide + Coenzyme A + alpha-Ketoglutarate, 2-Oxoglutarate -> Nicotinamide adenine dinucleotide - reduced + CO2, carbon dioxide + Succinyl-CoA  (chloroplast)
   Genes: GRMZM2G152958_T02.CDS or GRMZM2G152958_T01.CDS or GRMZM2G145595_T02.CDS or GRMZM2G145595_T01.CDS or GRMZM2G073774_T01.CDS
   Note: Evidence and GPR from Uniprot or BRENDA

36. citrate hydroxymutase (R01324), EC 4.2.1.3
   Citrate <-> Isocitrate  (chloroplast)
   Genes: T459_23936 or lcl_AYRZ02000007.1_prot_PHT76445.1_1370 or lcl_AYRZ02000007.1_prot_PHT77244.1_2169 or lcl_AYRZ02000009.1_prot_PHT73151.1_1588

37. (2R,3S)-3-isopropylmalate hydro-lyase (2-isopropylmaleate-forming) (R10170), EC 4.2.1.33
   (2R,3S)-3-Isopropylmalate <-> alpha-Isopropylmalate  (chloroplast)
   Genes: lcl_AYRZ02000006.1_prot_PHT78899.1_1325 and IIL1

38. (R)-2,3-Dihydroxy-3-methylpentanoate hydro-lyase (R05070), EC 4.2.1.9
   (R)-2,3-Dihydroxy-3-methylpentanoate -> H2O, water + (S)-3-Methyl-2-oxopentanoic acid  (chloroplast)
   Genes: T459_15320 or lcl_AYRZ02000005.1_prot_PHT82305.1_1759

39. (2R,3S)-3-isopropylmalate:NAD+ oxidoreductase (R10052), EC 1.1.1.85
   Nicotinamide adenine dinucleotide + (2R,3S)-3-Isopropylmalate -> Nicotinamide adenine dinucleotide - reduced + CO2, carbon dioxide + 4-Methyl-2-oxopentanoate  (chloroplast)
   Genes: T459_26798 or lcl_AYRZ02000011.1_prot_PHT67311.1_132

Genes: lcl_AYRZ02000003.1_prot_PHT88894.1_3773, lcl_AYRZ02000006.1_prot_PHT79252.1_1678, lcl_AYRZ02000008.1_prot_PHT73873.1_55, lcl_AYRZ02000011.1_prot_PHT68316.1_1137, lcl_AYRZ02000002.1_prot_PHT91730.1_2777, lcl_AYRZ02000008.1_prot_PHT73980.1_162, lcl_AYRZ02000001.1_prot_PHT95134.1_3016, T459_21468, lcl_AYRZ02000008.1_prot_PHT74191.1_373, T459_02076, T459_21214, T459_06557, T459_03510, T459_16615, T459_23936, lcl_AYRZ02000007.1_prot_PHT76445.1_1370, lcl_AYRZ02000007.1_prot_PHT77244.1_2169, lcl_AYRZ02000009.1_prot_PHT73151.1_1588, T459_26798, lcl_AYRZ02000011.1_prot_PHT67311.1_132, T459_22913, T459_00375, lcl_AYRZ02000006.1_prot_PHT78899.1_1325, IIL1, lcl_AYRZ02000007.1_prot_PHT76814.1_1739, lcl_AYRZ02000009.1_prot_PHT73102.1_1539, T459_15320, lcl_AYRZ02000005.1_prot_PHT82305.1_1759, T459_12266, lcl_AYRZ02000004.1_prot_PHT83823.1_1210, AT2G37500, NAGS2, NAGS1, IMD1, IMD3, IMD2, GRMZM5G840002_T02.CDS, GRMZM2G010044_T03.CDS, GRMZM2G370852_T01.CDS, GRMZM2G010044_T02.CDS, GRMZM2G370852_T03.CDS, GRMZM2G010044_T01.CDS, GRMZM2G010044_T04.CDS, GRMZM5G840002_T03.CDS, GRMZM5G840002_T01.CDS, GRMZM2G152958_T02.CDS, GRMZM2G152958_T01.CDS, GRMZM2G145595_T02.CDS, GRMZM2G145595_T01.CDS, GRMZM2G073774_T01.CDS, Potri.001G143200, Potri.003G091100